Glyoxylate and dicarboxylate metabolism - Klebsiella pneumoniae JM45
KEGG pathway kpj00630
Organism: Klebsiella pneumoniae JM45 (Prokaryotes > Bacteria > Enterobacteria > Klebsiella)
Genes are placed on KEGG's reference pathway by orthology. The organism may not use every step.
Class: Metabolism > Carbohydrate metabolism

Glyoxylate cycle (module M00012, complete in this genome):
1. Acetyl-CoA + Oxaloacetate <=> Citrate. Citrate + CoA <=> Acetyl-CoA + H2O + Oxaloacetate (R00351, EC 2.3.3.1). Catalysed by citrate synthase: N559_3598, N559_3860.
2. Citrate <=> cis-Aconitate. Citrate <=> cis-Aconitate + H2O (R01325, EC 4.2.1.3). Catalysed by aconitate hydratase 2 / 2-methylisocitrate dehydratase: N559_4302; aconitate hydratase A / 2-methylisocitrate dehydratase: N559_3003.
3. cis-Aconitate <=> Isocitrate. Isocitrate <=> cis-Aconitate + H2O (R01900, EC 4.2.1.3). Catalysed by aconitate hydratase 2 / 2-methylisocitrate dehydratase: N559_4302; aconitate hydratase A / 2-methylisocitrate dehydratase: N559_3003.
4. Isocitrate => Glyoxylate. Isocitrate <=> Succinate + Glyoxylate (R00479, EC 4.1.3.1). Catalysed by isocitrate/methylisocitrate lyase: N559_4905.
5. Acetyl-CoA + Glyoxylate <=> (S)-Malate. (S)-Malate + CoA <=> Acetyl-CoA + H2O + Glyoxylate (R00472, EC 2.3.3.9). Catalysed by malate synthase: N559_4906.
6. (S)-Malate <=> Oxaloacetate. (S)-Malate + NAD+ <=> Oxaloacetate + NADH + H+ (R00342, EC 1.1.1.37). Catalysed by malate dehydrogenase: N559_0528.

Further reactions:
* Acetyl-CoA => Acetoacetyl-CoA. 2 Acetyl-CoA <=> CoA + Acetoacetyl-CoA (R00238, EC 2.3.1.9). Catalysed by acetyl-CoA C-acetyltransferase: N559_0968, N559_2611.
* 2-Phosphoglycolate => Glycolate. 2-Phosphoglycolate + H2O <=> Glycolate + Orthophosphate (R01334, EC 3.1.3.18). Catalysed by phosphoglycolate phosphatase: N559_0398.
* Hydrogen peroxide => Oxygen. 2 Hydrogen peroxide <=> Oxygen + 2 H2O (R00009, EC 1.11.1.6). Catalysed by catalase: N559_3044.
* Glyoxylate + L-Glutamate => 2-Oxoglutarate + Glycine. Glycine + 2-Oxoglutarate <=> Glyoxylate + L-Glutamate (R00372, EC 2.6.1.-). Catalysed by 2-aminoadipate transaminase: N559_0766.
* Glyoxylate => Glycine. L-Alanine + Glyoxylate <=> Pyruvate + Glycine (R00369, EC 2.6.1.-). Catalysed by 2-aminoadipate transaminase: N559_0766.
* Glycine => L-Serine. 5,10-Methylenetetrahydrofolate + Glycine + H2O <=> Tetrahydrofolate + L-Serine (R00945, EC 2.1.2.1). Catalysed by glycine hydroxymethyltransferase: N559_1378.
* Hydroxypyruvate => D-Glycerate. D-Glycerate + NAD+ <=> Hydroxypyruvate + NADH + H+ (R01388, EC 1.1.1.81). Catalysed by glyoxylate/hydroxypyruvate/2-ketogluconate reductase: N559_0235; glyoxylate/hydroxypyruvate reductase: N559_1257, N559_3233.
* Hydroxypyruvate => D-Glycerate. D-Glycerate + NADP+ <=> Hydroxypyruvate + NADPH + H+ (R01392, EC 1.1.1.79, 1.1.1.81). Catalysed by glyoxylate/hydroxypyruvate/2-ketogluconate reductase: N559_0235; glyoxylate/hydroxypyruvate reductase: N559_1257, N559_3233.
* Glycine => Ammonia. Glycine + Tetrahydrofolate + NAD+ <=> 5,10-Methylenetetrahydrofolate + Ammonia + CO2 + NADH + H+ (R01221, EC 1.4.1.27). Catalysed by glycine cleavage system P protein (glycine dehydrogenase): N559_0899; dihydrolipoyl dehydrogenase: N559_4152, N559_4307; glycine cleavage system T protein (aminomethyltransferase): N559_0897; glycine cleavage system H protein: N559_0898.
* Formate <=> CO2. Formate + NAD+ <=> H+ + CO2 + NADH (R00519, EC 1.17.1.9). Catalysed by formate dehydrogenase major subunit: N559_5091; formate dehydrogenase iron-sulfur subunit: N559_5092; formate dehydrogenase subunit gamma: N559_5093.
* Glycolaldehyde <=> Glycolate. Glycolaldehyde + NAD+ + H2O <=> Glycolate + NADH + H+ (R01333, EC 1.2.1.21). Catalysed by lactaldehyde dehydrogenase / glycolaldehyde dehydrogenase: N559_2829.
* Glycolate <=> Glyoxylate. Glycolate + NADP+ <=> Glyoxylate + NADPH + H+ (R00465, EC 1.1.1.79). Catalysed by glyoxylate/hydroxypyruvate/2-ketogluconate reductase: N559_0235; glyoxylate/hydroxypyruvate reductase: N559_1257, N559_3233.
* L-Glutamate => L-Glutamine. ATP + L-Glutamate + Ammonia <=> ADP + Orthophosphate + L-Glutamine (R00253, EC 6.3.1.2). Catalysed by glutamine synthetase: N559_5104.
* D-Glycerate <=> 2-Hydroxy-3-oxopropanoate. D-Glycerate + NAD+ <=> 2-Hydroxy-3-oxopropanoate + NADH + H+ (R01745, EC 1.1.1.60). Catalysed by 2-hydroxy-3-oxopropionate reductase: N559_0632.
* D-Glycerate <=> 2-Hydroxy-3-oxopropanoate. D-Glycerate + NADP+ <=> 2-Hydroxy-3-oxopropanoate + NADPH + H+ (R01747, EC 1.1.1.60). Catalysed by 2-hydroxy-3-oxopropionate reductase: N559_0632.
* D-Glycerate => 2-Phospho-D-glycerate. D-Glycerate + ATP <=> 2-Phospho-D-glycerate + ADP (R08572, EC 2.7.1.165). Catalysed by glycerate 2-kinase: N559_0633, N559_1101, N559_2615; glycerate 2-kinase: N559_3021.
* Acetate => Acetyl-CoA. ATP + Acetate + CoA <=> AMP + Diphosphate + Acetyl-CoA (R00235, EC 6.2.1.1). Catalysed by acetyl-CoA synthetase: N559_4818.
* 4-Hydroxy-2-oxoglutarate <=> Pyruvate + Glyoxylate (R00470, EC 4.1.3.42). Catalysed by 2-dehydro-3-deoxyphosphogluconate aldolase / (4S)-4-hydroxy-2-oxoglutarate aldolase: N559_1895.
* N-Formylderivatives => Formate. 10-Formyltetrahydrofolate + H2O <=> Formate + Tetrahydrofolate (R00944, EC 3.5.1.10). Catalysed by formyltetrahydrofolate deformylase: N559_2072.
* Ethylene glycol <=> Glycolaldehyde. Ethylene glycol + NAD+ <=> Glycolaldehyde + NADH + H+ (R01781, EC 1.1.1.77). Catalysed by lactaldehyde reductase: N559_1077.
* meso-Tartaric acid <=> 2-Hydroxy-3-oxosuccinate. meso-Tartaric acid + NAD+ <=> 2-Hydroxy-3-oxosuccinate + NADH + H+ (R02545, EC 1.1.1.93). Catalysed by tartrate dehydrogenase/decarboxylase / D-malate dehydrogenase: N559_3022, N559_3272.
* (R,R)-Tartaric acid <=> 2-Hydroxy-3-oxosuccinate. (R,R)-Tartaric acid + NAD+ <=> 2-Hydroxy-3-oxosuccinate + NADH + H+ (R06180, EC 1.1.1.93). Catalysed by tartrate dehydrogenase/decarboxylase / D-malate dehydrogenase: N559_3022, N559_3272.

Modules complete in this genome:
* Glyoxylate cycle (M00012)
* Glycine cleavage system (M00621)
